One subsystem of AUG25_reduced_model_CF_WT_P4_Bio142 (LewisLabUCSD/iCHO3K), a genome-scale metabolic model of an organism or community that the file does not name: 23 reactions and 28 genes.

reaction | equation | compartment | EC | gene rule | PMID
3-sulfino-alanine transaminase (irreversible), mitochondrial | 2-oxoglutarate + 3-sulfino-l-alanine -> l-glutamate(1-) + 3-sulfinopyruvate | mitochondrion | 2.6.1.1 | Got2 | -
3-sulfinopyruvate hydrolase (spotaneous reaction), mitochondrial | h2o + 3-sulfinopyruvate -> pyruvate + H+ + sulfite | mitochondrion | 3.13.1 | - | -
3-Mercaptopyruvate:Cyanide Sulfurtransferase | sulfite + 3-mercaptopyruvate -> pyruvate + thiosulfate | mitochondrion | - | Mpst or Tst | -
Sulfite:oxygen oxidoreductase Sulfur metabolism EC:1.8.3.1 | h2o + o2 + sulfite -> hydrogen peroxide + sulfate | mitochondrion | 1.8.3.1 | Suox | -
cysteine transaminase (mitochondrial) | 2-oxoglutarate + l-cysteine <-> l-glutamate(1-) + 3-mercaptopyruvate | mitochondrion | 2.6.1.1, 2.6.1.3 | Got2 | -
DNA (cytosine-5-)-methyltransferase, nucleus | s-adenosyl-l-methionine + DNA -> s-adenosyl-l-homocysteine + dna 5-methylcytosine + H+ | nucleus | 2.1.1.37 | Dnmt1 or Trdmt1 or LOC100751727 or Dnmt3a | -
GAUGE-R07364 | o2 + 1,2-dihydroxy-5-(methylthio)pent-1-en-3-one <-> formate + 4-methylthio-2-oxobutanoate | cytosol | - | LOC100754671 or Adi1 | -
tyrosine aminotransferase | l-glutamate(1-) + 4-methylthio-2-oxobutanoate <-> H+ + 2-oxoglutarate + l-methionine | cytosol | - | Tat | -
3-sulfino-alanine transaminase (irreversible) | 2-oxoglutarate + 3-sulfino-l-alanine -> l-glutamate(1-) + 3-sulfinopyruvate | cytosol | 2.6.1.1 | Got1 | -
3-sulfinopyruvate hydrolase (spotaneous reaction) | h2o + 3-sulfinopyruvate -> H+ + pyruvate + sulfite | cytosol | 3.13.1 | - | -
sulfite oxidase | h2o [cytosol] + sulfite [cytosol] + 2 ferricytochrome c [mitochondrion] -> 2 H+ [cytosol] + 2 ferrocytochrome c [mitochondrion] + sulfate [cytosol] | several | 1.8.2.1 | Suox | -
cysteine transaminase | 2-oxoglutarate + l-cysteine <-> l-glutamate(1-) + mercaptopyruvate | cytosol | 2.6.1.1, 2.6.1.3 | Got1 | -
L-Cysteate:2-oxoglutarate aminotransferase | 2-oxoglutarate + l-cysteate <-> l-glutamate(1-) + 3-sulfopyruvate | cytosol | 2.6.1.1 | Got1 | -
L-sulfolactate dehydrogenase (NAD+) | NAD+ + (s)-3-sulfonatolactate(2-) <-> H+ + NADH + 3-sulfopyruvate | cytosol | 1.1.1.310 | Mdh1 or Mdh1b | -
methionine adenosyltransferase | atp c10h12n5o13p3 + h2o + l-methionine -> diphosphate + s-adenosyl-l-methionine + phosphate | cytosol | 2.5.1.6 | Mat1a or (Mat2b and Mat2a) | -
S-Adenosyl-L-Methionine:DNA (Cytosine-5-)-Methyltransferase | s-adenosyl-l-methionine + DNA -> H+ + s-adenosyl-l-homocysteine + dna 5-methylcytosine | cytosol | - | LOC100751727 or Dnmt3a or Dnmt1 or Dnmt3l | -
adenosylhomocysteinase | h2o + s-adenosyl-l-homocysteine <-> l-homocysteine + adenosine | cytosol | - | Ahcy or Ahcyl1 or Ahcyl2 | -
cystathionine beta-synthase | l-homocysteine + l-serine -> h2o + l-cystathionine | cytosol | 4.2.1.22 | Cbs | -
cystathionine g-lyase | h2o + l-cystathionine -> ammonium + 2-oxobutanoate + l-cysteine | cytosol | 4.4.1.1 | Cth | -
NADPH:CoA-glutathione oxidoreductase EC:1.8.1.9 | NADP+ + 2 l-cysteine <-> H+ + NADPH + l-cystine | cytosol | 1.8.1.10 | Txnrd1 or Txnrd2 | -
methionine synthase | l-homocysteine + 5-methyltetrahydrofolate -> H+ + l-methionine + 5,6,7,8-tetrahydrofolate | cytosol | 2.1.1.13 | Mtr | -
L-sulfolactate transport (cytosol to extracellular) | (s)-3-sulfonatolactate(2-) [cytosol] -> (s)-3-sulfonatolactate(2-) [extracellular space] | several | - | - | -
Putrescine:oxygen oxidoreductase (deaminating) | putrescine + o2 + h2o -> hydrogen peroxide + ammonium + 4-aminobutanal | extracellular space | 1.4.3.10, 1.4.3.22, 1.4.3.6 | LOC100771382 or LOC100763954 | -

Genes: Got1, Got2, Ahcy, Ahcyl1, Ahcyl2, Cth, Cbs, Dnmt1, Trdmt1, LOC100751727, Dnmt3a, LOC100754671, Adi1, Dnmt3l, Mpst, Tst, Mat1a, Mat2b, Mat2a, Mtr, Txnrd1, Txnrd2, Suox, Mdh1, Mdh1b, Tat, LOC100771382, LOC100763954

Subsystem: METHIONINE AND CYSTEINE METABOLISM